D-Alanine metabolism in Brucella melitensis biotype 1 (strain 16M / ATCC 23456 / NCTC 10094)
Subsystem of Path2Models BMID000000140428, a genome-scale metabolic model of Brucella melitensis biotype 1 (strain 16M / ATCC 23456 / NCTC 10094). It holds 3 reactions and 4 genes.
The model assigns no subsystems; reactions are grouped by the KEGG pathway of their KEGG reaction, so a group may be only a fragment of its pathway. Arrows are two-way because the pipeline did not curate directions.

- H(+) + D-alanyl-D-alanine + ADP + phosphate <=> 2 D-alanine zwitterion + ATP in the intracellular. D-alanine:D-alanine ligase (ADP-forming) (EC 6.3.2.4), encoded by BME_RS02895 [BMEI0582] or BME_RS03615 [BMEI0727].
- pyruvate + D-glutamate <=> D-alanine zwitterion + 2-oxoglutarate in the intracellular. D-Alanine:2-oxoglutarate aminotransferase (EC 2.6.1.21), encoded by BME_RS11965 [BMEII0363].
- D-alanine zwitterion <=> L-alanine zwitterion in the intracellular. alanine racemase (EC 5.1.1.1), encoded by alr [BMEII0374].